A KEGG organism pathway
Organism: Synechococcus sp. NIES-970 (Prokaryotes > Bacteria > Cyanobacteriota > Picosynechococcus)
Projected from a reference pathway through KEGG orthologs, so not all of it need apply to this organism.
Only part of this genome's gene assignments is listed here.

Reactions
  1D-myo-Inositol 3-phosphate => myo-Inositol. 1D-myo-Inositol 3-phosphate + H2O <=> myo-Inositol + Orthophosphate (R01187, EC 3.1.3.25). Catalysed by myo-inositol-1(or 4)-monophosphatase: NIES970_03330, NIES970_08150.
  D-Glucose => D-Glucose 6-phosphate. ATP + D-Glucose <=> ADP + D-Glucose 6-phosphate (R00299, EC 2.7.1.2). Catalysed by glucokinase: glk (NIES970_06070).

This pathway is Streptomycin biosynthesis - Synechococcus sp. NIES-970.
KEGG pathway synn00521
Class: Metabolism > Biosynthesis of other secondary metabolites

Streptomycin is an aminocyclitol-aminoglycoside antibiotic produced by Streptomyces griseus. Streptomycin consists of aminocyclitol (streptidine), 6-deoxyhexose (streptose), and N-methyl-L-glucosamine moieties, which are formed by independent biosynthetic pathways. All of the moieties are derived from D-glucose. The streptidine moiety is synthesized via myo-inositol, which is then oxidized at C-1 and transaminated to give scyllo-inosamine. After phosphorylation, the compound is transamidinated by arginine. The same procedure is repeated at the C-3 position. The streptose moiety is made from D-glucose via a dTDP-glucose pathway. The exact biosynthetic route for the N-methyl-L-glucosamine moiety is unknown, though the biosynthetic gene cluster have been proposed.
